673548.0 (lanl/friendlyNets): Glycerolipid metabolism
Organism: Comamonas terrae
3 reactions and 7 genes.
The model file names no subsystems; reactions are grouped by the subsystem or pathway that their identifiers have in BiGG, VMH, KEGG or MetaCyc, so a group may be only a fragment of its pathway.

1. ATP:glycerol 3-phosphotransferase (rxn00615_c0), EC 2.7.1.30
   ATP + Glycerol -> ADP + H+ + Glycerol-3-phosphate  (cytosol)
   Genes: glpK

2. Glycerol:NAD+ oxidoreductase (rxn00763_c0), EC 1.1.1.-, 1.1.1.1, 1.1.1.21
   NAD + Glycerol <-> NADH + H+ + D-Glyceraldehyde  (cytosol)
   Genes: adhP or gbd or Cte04_RS06410

3. D-Glyceraldehyde:NAD+ oxidoreductase (rxn01286_c0), EC 1.2.1.3
   H2O + NAD + D-Glyceraldehyde -> NADH + 2 H+ + Glycerate  (cytosol)
   Genes: Cte04_RS04095 or Cte04_RS14385 or Cte04_RS16965

Genes: glpK, adhP, gbd, Cte04_RS06410, Cte04_RS04095, Cte04_RS14385, Cte04_RS16965